Cardiolipin Biosynthesis CL(10:0/14:1(9Z)/24:1(11Z)/24:0) (SMP0003949, PW004747)

Organism: Saccharomyces cerevisiae
Category: Metabolite Pathway / Metabolic

Summary:
The biosynthesis of cardiolipin (CL) begins in the endoplasmic reticulum. Glycerone phosphate interacts with an NADPH resulting in the release of NADP and glycerol 3-phosphate. Glycerol 3-phosphate reacts with glycerol-3-phosphate O-acyltransferase resulting in the release of 1-acyl-sn-glycerol 3-phosphate (lysophosphatidic acid or LysoPA). The resulting compound reacts with an acyl-CoA via lysophosphatidate acyltransferase, resulting in the release of a phosphatidic acid (PA or 1,2-diacyl-sn-glycerol 3-phosphate). Phosphatidic acid is transported to the mitochondrial outer membrane. Once in, it gets transported into the mitochondrial inner membrane. The phosphatidic acid reacts with cytidine triphosphate through a phosphatidate cytidyltransferase resulting in the release of a CDP-diacylglycerol (CDP-DG). The resulting compound reacts with a glycerol 3-phosphate through a CDP-diacylglycerol-glycerol-3-phosphate 3-phosphatidyltransferase resulting in the release of cytidine monophosphate and phosphatidylglycerophosphate (PGP). PGP reacts with phosphatidylglycerophosphatase GEP4 resulting in the release of phosphatidylglycerol (PG). PG reacts with a CDP-DG through a cardiolipin synthase resulting in the release of CL and cytidine monophosphate. Cardiolipin remodelling begins with the removal of an acyl chain to form 1-monolysocardiolipin (1-MLCL) via the lipase Cld1p. This is followed by the enzyme Taz1p transferring an acyl chain from a phospholipid (e.g. phosphatidylcholine) to reform cardiolipin.

Proteins:
Glycerol-3-phosphate O-acyltransferase 2 (GPT2, P36148); Glycerol-3-phosphate O-acyltransferase 1 (SCT1, P32784); acyl-CoA:lyso-phospholipid acyltransferase (ALE1, Q08548); Probable 1-acyl-sn-glycerol-3-phosphate acyltransferase (SLC1, P33333); Lipase 4 (TGL4, P36165); Lysophosphatidic acid:oleoyl-CoA acyltransferase 1 (LOA1, Q06508); Lipase 5 (TGL5, Q12043); CDP-diacylglycerol--glycerol-3-phosphate 3-phosphatidyltransferase (PGS1, P25578); Phosphatidate cytidylyltransferase, mitochondrial (TAM41, P53230); Phosphatidylglycerophosphatase GEP4, mitochondrial (GEP4, P38812); Protein UPS1, mitochondrial (UPS1, Q05776); Mitochondrial distribution and morphology protein 34 (MDM34, P53083); Phosphatidate cytidylyltransferase (CDS1, P38221); Mitochondrial distribution and morphology protein 35 (MDM35, O60200); Maintenance of mitochondrial morphology protein 1 (MMM1, P41800); Mitochondrial distribution and morphology protein 10 (MDM10, P18409); Mitochondrial distribution and morphology protein 12 (MDM12, Q92328); Cardiolipin synthase (CMP-forming) (CRD1, Q07560); lipase Cldp1 (CENPK1137D_3078, N1P9W4); transacylase Taz1p (CENPK1137D_1833, N1NWI7)

Metabolites:
(2E)-Hexadecenoyl-CoA; 1-MLCL(0:0/16:0/16:0/16:0); 1-palmitoylglycerol 3-phosphate; 2-MLCL(16:0/16:0/16:0/0:0); CDP-DG(10:0/14:1(9Z)); CDP-DG(24:1(11Z)/24:0); CL(10:0/14:1(9Z)/24:1(11Z)/24:0); Coenzyme A; Cytidine monophosphate; Cytidine triphosphate; Glycerol 3-phosphate; Glycerone phosphate; Hydrogen Ion; NADP; NADPH; PA(10:0/14:1(9Z)); PG(16:0/16:0); PGP(16:0/16:0); Palmityl-CoA; Phosphate; Pyrophosphate; Water

Reactions and transport:
1. Hydrogen Ion + Glycerone phosphate + NADPH => NADP + Glycerol 3-phosphate
2. (2E)-Hexadecenoyl-CoA + Glycerol 3-phosphate => Coenzyme A + 1-palmitoylglycerol 3-phosphate; catalyst: Glycerol-3-phosphate O-acyltransferase (GPT2, SCT1)
3. Palmityl-CoA + 1-palmitoylglycerol 3-phosphate => Coenzyme A + PA(10:0/14:1(9Z)); catalyst: oleoyl-CoA: lysophosphatidate acyltransferase (LOA1, ALE1, TGL4, SLC1, TGL5)
4. Transport: PA(10:0/14:1(9Z)) [Endoplasmic Reticulum] => PA(10:0/14:1(9Z)) [Mitochondrial Outer Membrane]; transporter: ERMES COMPLEX (MMM1, MDM12, MDM10, MDM34)
5. Transport: PA(10:0/14:1(9Z)) [Mitochondrial Outer Membrane] => PA(10:0/14:1(9Z)) [Inner Membrane]; transporter: Ups1/Mdm35p heterodimer (UPS1, MDM35)
6. Cytidine triphosphate + PA(10:0/14:1(9Z)) + Hydrogen Ion => CDP-DG(10:0/14:1(9Z)) + Pyrophosphate; catalyst: Phosphatidate cytidylyltransferase (CDS1, TAM41); EC 2.7.7.41
7. CDP-DG(10:0/14:1(9Z)) + Glycerol 3-phosphate => Cytidine monophosphate + PGP(16:0/16:0) + Hydrogen Ion; catalyst: CDP-diacylglycerol--glycerol-3-phosphate 3-phosphatidyltransferase (PGS1); EC 2.7.8.5
8. Water + PGP(16:0/16:0) => PG(16:0/16:0) + Phosphate; catalyst: Phosphatidylglycerophosphatase GEP4, mitochondrial (GEP4); EC 3.1.3.27
9. CDP-DG(24:1(11Z)/24:0) + PG(16:0/16:0) => Cytidine monophosphate + CL(10:0/14:1(9Z)/24:1(11Z)/24:0) + Hydrogen Ion; catalyst: Cardiolipin synthase (CMP-forming) (CRD1); EC 2.7.8.41
10. CL(10:0/14:1(9Z)/24:1(11Z)/24:0) => CL(10:0/14:1(9Z)/24:1(11Z)/24:0) (the change is not specified)
11. CL(10:0/14:1(9Z)/24:1(11Z)/24:0) => 1-MLCL(0:0/16:0/16:0/16:0); catalyst: lipase Cldp1 (CENPK1137D_3078)
12. 1-MLCL(0:0/16:0/16:0/16:0) => 2-MLCL(16:0/16:0/16:0/0:0)
13. 2-MLCL(16:0/16:0/16:0/0:0) => 2-MLCL(16:0/16:0/16:0/0:0) (the change is not specified)
14. 2-MLCL(16:0/16:0/16:0/0:0) => CL(10:0/14:1(9Z)/24:1(11Z)/24:0); catalyst: transacylase Taz1p (CENPK1137D_1833)

References:
PMID 8196651, PMID 7961476, PMID 15210723, PMID 7476212, PMID 8789261, PMID 9169874, PMID 11544256, PMID 8196765, PMID 24374639, PMID 7608137, PMID 1332308, PMID 8972579, PMID 8203164